One subsystem of Model Exported from COBRA Toolbox (hongzhonglu/yeast_GEM_multi_omics_analysis), a genome-scale metabolic model of Saccharomyces cerevisiae S288C: 12 reactions and 11 genes.

- hydrogen cyanide + thiosulfate <-> 2 H+ + sulphite + thiocyanate in the cytoplasm. thiosulfate:cyanide sulfurtranserase, encoded by TUM1 [YOR251C] or RDL1 [YOR285W] or RDL2 [YOR286W]. added after new annotation (PR #142) | MetaNetX ID curated (PR #220) | model.S(606,3687) curated (PR #222)
- H2O + NAD + hypotaurine -> H+ + NADH + taurine in the cytoplasm. hypotaurine:NAD+ oxidoreductase, no gene assigned.
- FMNH2 + oxygen + 2-hydroxyethane-1-sulfonate -> FMN + glycolaldehyde + 2 H+ + H2O + sulphite in the cytoplasm. FMNH2-dependent alkanesulfonate monooxygenase, no gene assigned.
- 4 H+ + 3 NADPH + sulphite -> 3 H2O + hydrogen sulfide + 3 NADP(+) in the cytoplasm. sulfite reductase (NADPH2), encoded by MET10 [YFR030W] and MET5 [YJR137C]. model.S(601,786) curated (PR #222)
- hydrogen sulfide + 2 oxygen -> H+ + sulphate in the cytoplasm. Hydrogen sulfide oxidation, no gene assigned. added after the Biolog update (PR #149); general sulfur metabolism_S Source
- ADP + H+ + sulphate -> 5'-adenylyl sulfate + phosphate in the cytoplasm. sulfate adenylyltransferase (ADP), encoded by APA1 [YCL050C].
- 5'-adenylyl sulfate + ATP -> 3'-phospho-5'-adenylyl sulfate + ADP + H+ in the cytoplasm. adenylyl-sulfate kinase, encoded by MET14 [YKL001C].
- 3'-phospho-5'-adenylyl sulfate + TRX1 -> adenosine 3',5'-bismonophosphate + H+ + sulphite + TRX1 disulphide in the cytoplasm. phosphoadenylyl-sulfate reductase (thioredoxin), encoded by (TRX2 [YGR209C] and MET16 [YPR167C]) or (TRX1 [YLR043C] and MET16 [YPR167C]). model.S(601,680) curated (PR #222)
- adenosine 3',5'-bismonophosphate + H2O -> AMP + phosphate in the cytoplasm. 3',5'-bisphosphate nucleotidase, encoded by MET22 [YOL064C].
- TRX1 + 3-mercaptopyruvate <-> hydrogen sulfide + pyruvate + TRX1 disulphide in the cytoplasm. 3-mercaptopyruvate sulfurtransferase, encoded by TUM1 [YOR251C]. Sulfur volatiles curation (PR #296)
- H2O + trithionate <-> sulphate + thiosulfate in the cytoplasm. trithionate thiosulfohydrolase, no gene assigned. Sulfur volatiles curation (PR #296)
- 2-oxoglutarate + L-cysteine <-> L-glutamate + 3-mercaptopyruvate in the cytoplasm. L-cysteine:2-oxoglutarate aminotransferase, no gene assigned. Sulfur volatiles curation (PR #296)

Subsystem: Sulfur metabolism